Chlorocyclohexane and chlorobenzene degradation - Pseudomonas aeruginosa M18
KEGG pathway paf00361
Organism: Pseudomonas aeruginosa M18 (Prokaryotes > Bacteria > other Gammaproteobacteria > Pseudomonas)
Genes are placed on KEGG's reference pathway by orthology. The organism may not use every step.
Class: Metabolism > Xenobiotics biodegradation and metabolism

Reactions
- Chloroacetic acid => Glycolate. Chloroacetic acid + H2O <=> Glycolate + Hydrochloric acid (R05287, EC 3.8.1.2, 3.8.1.3). Catalysed by 2-haloacid dehalogenase: PAM18_4227; haloacetate dehalogenase: PAM18_2957.
- 4-Chlorocatechol => 3-Chloro-cis,cis-muconate. 4-Chlorocatechol + Oxygen <=> 3-Chloro-cis,cis-muconate (R04258, EC 1.13.11.1). Catalysed by catechol 1,2-dioxygenase: catA (PAM18_2532).
- 3-Chloro-cis,cis-muconate => Protoanemonin. 3-Chloro-cis,cis-muconate <=> Protoanemonin + Hydrochloric acid + CO2 (R05390, EC 5.5.1.1). Catalysed by muconate cycloisomerase: catB (PAM18_2530).
- Tetrachlorocatechol => Tetrachloro-cis,cis-muconate. Tetrachlorocatechol + Oxygen <=> Tetrachloro-cis,cis-muconate (R09134, EC 1.13.11.1). Catalysed by catechol 1,2-dioxygenase: catA.
